# Microbial metabolism in diverse environments - Shewanella baltica OS185 (part 2 of 2)
KEGG pathway sbm01120
Organism: Shewanella baltica OS185 (Prokaryotes > Bacteria > other Gammaproteobacteria > Shewanella)
Projected from a reference pathway through KEGG orthologs, so not all of it need apply to this organism.

Further reactions
* 2-Oxoglutarate <=> Succinyl-CoA. 2-Oxoglutarate + CoA + NAD+ <=> Succinyl-CoA + CO2 + NADH + H+ (R08549, EC 1.2.1.105). Catalysed by 2-oxoglutarate dehydrogenase E1 component: Shew185_2508; dihydrolipoyl dehydrogenase: Shew185_3932; 2-oxoglutarate dehydrogenase E2 component (dihydrolipoamide succinyltransferase): Shew185_2507.
* 4-Aminobutanoate <=> Succinate semialdehyde. 4-Aminobutanoate + 2-Oxoglutarate <=> Succinate semialdehyde + L-Glutamate (R01648, EC 2.6.1.19). Catalysed by 4-aminobutyrate aminotransferase / (S)-3-amino-2-methylpropionate transaminase / 5-aminovalerate transaminase: Shew185_1172.
* L-Glutamate <=> L-Glutamyl-tRNA(Glu). tRNA(Glu) + L-Glutamate + ATP <=> L-Glutamyl-tRNA(Glu) + Diphosphate + AMP (R05578, EC 6.1.1.17). Catalysed by glutamyl-tRNA synthetase: Shew185_2822.
* L-Glutamyl-tRNA(Glu) <=> (S)-4-Amino-5-oxopentanoate. L-Glutamyl-tRNA(Glu) + NADPH + H+ <=> (S)-4-Amino-5-oxopentanoate + tRNA(Glu) + NADP+ (R04109, EC 1.2.1.70). Catalysed by glutamyl-tRNA reductase: Shew185_3615.
* (S)-4-Amino-5-oxopentanoate <=> 5-Aminolevulinate. 5-Aminolevulinate <=> (S)-4-Amino-5-oxopentanoate (R02272, EC 5.4.3.8). Catalysed by glutamate-1-semialdehyde 2,1-aminomutase: Shew185_1204.
* 5-Aminolevulinate <=> Porphobilinogen. 2 5-Aminolevulinate <=> Porphobilinogen + 2 H2O (R00036, EC 4.2.1.24). Catalysed by porphobilinogen synthase: Shew185_0410, Shew185_1885.
* Porphobilinogen <=> Hydroxymethylbilane. 4 Porphobilinogen + H2O <=> Hydroxymethylbilane + 4 Ammonia (R00084, EC 2.5.1.61). Catalysed by hydroxymethylbilane synthase: Shew185_3978.
* Hydroxymethylbilane <=> Uroporphyrinogen III. Hydroxymethylbilane <=> Uroporphyrinogen III + H2O (R03165, EC 4.2.1.75). Catalysed by uroporphyrinogen-III synthase: Shew185_3979.
* Uroporphyrinogen III <=> Precorrin 2. 2 S-Adenosyl-L-methionine + Uroporphyrinogen III <=> 2 S-Adenosyl-L-homocysteine + Precorrin 2 (R03194, EC 2.1.1.107). Catalysed by uroporphyrin-III C-methyltransferase: Shew185_0927; uroporphyrin-III C-methyltransferase: Shew185_3980.
* Isocitrate <=> Glyoxylate. Isocitrate <=> Succinate + Glyoxylate (R00479, EC 4.1.3.1). Catalysed by isocitrate/methylisocitrate lyase: Shew185_1308.
* Isocitrate <=> 2-Oxoglutarate. Isocitrate + NAD+ <=> 2-Oxoglutarate + CO2 + NADH + H+ (R00709, EC 1.1.1.41). Catalysed by isocitrate dehydrogenase (NAD+): Shew185_1354.
* 3-Phospho-D-glycerate <=> 3-Phosphonooxypyruvate. 3-Phospho-D-glycerate + NAD+ <=> 3-Phosphonooxypyruvate + NADH + H+ (R01513, EC 1.1.1.95). Catalysed by D-3-phosphoglycerate dehydrogenase / 2-oxoglutarate reductase: Shew185_0838.
* D-Fructose 6-phosphate <=> D-Erythrose 4-phosphate. D-Fructose 6-phosphate + Orthophosphate <=> Acetyl phosphate + D-Erythrose 4-phosphate + H2O (R00761, EC 4.1.2.22). Catalysed by xylulose-5-phosphate/fructose-6-phosphate phosphoketolase: Shew185_1113.
* D-Ribose 5-phosphate <=> 5-Phospho-alpha-D-ribose 1-diphosphate. ATP + D-Ribose 5-phosphate <=> AMP + 5-Phospho-alpha-D-ribose 1-diphosphate (R01049, EC 2.7.6.1). Catalysed by ribose-phosphate pyrophosphokinase: Shew185_3618.
* Glutaconyl-1-CoA <=> Crotonoyl-CoA. Glutaconyl-1-CoA <=> Crotonoyl-CoA + CO2 (R03028, EC 1.3.8.6, 7.2.4.5). Catalysed by carboxybiotin decarboxylase: Shew185_1093.
* L-Serine <=> O-Acetyl-L-serine. L-Serine + Acetyl-CoA <=> O-Acetyl-L-serine + CoA (R00586, EC 2.3.1.30). Catalysed by serine O-acetyltransferase: Shew185_2388.
* L-Serine <=> 5,10-Methylenetetrahydromethanopterin. L-Serine + 5,6,7,8-Tetrahydromethanopterin <=> 5,10-Methylenetetrahydromethanopterin + Glycine + H2O (R09099, EC 2.1.2.1). Catalysed by glycine hydroxymethyltransferase: Shew185_3161.
* 2-Phospho-D-glycerate <=> 3-Phospho-D-glycerate (R01518, EC 5.4.2.12). Catalysed by 2,3-bisphosphoglycerate-independent phosphoglycerate mutase: Shew185_0043.
* alpha-D-Glucose 6-phosphate <=> beta-D-Fructose 6-phosphate (R02740, EC 5.3.1.9). Catalysed by glucose-6-phosphate isomerase: Shew185_1110.
* Homogentisate <=> 4-Maleylacetoacetate. Homogentisate + Oxygen <=> 4-Maleylacetoacetate (R02519, EC 1.13.11.5). Catalysed by homogentisate 1,2-dioxygenase: Shew185_2653.
* 4-Maleylacetoacetate <=> 4-Fumarylacetoacetate (R03181, EC 5.2.1.2). Catalysed by maleylacetoacetate isomerase: Shew185_1483.
* 4-Hydroxybenzoate <=> Phenol. 4-Hydroxybenzoate <=> Phenol + CO2 (R01238, EC 4.1.1.61). Catalysed by flavin prenyltransferase: Shew185_3591.
* Formate <=> CO2. Formate + NAD+ <=> H+ + CO2 + NADH (R00519, EC 1.17.1.9). Catalysed by formate dehydrogenase major subunit: Shew185_3493, Shew185_4106, Shew185_4110; formate dehydrogenase iron-sulfur subunit: Shew185_0101, Shew185_4107, Shew185_4111; formate dehydrogenase subunit gamma: Shew185_0102, Shew185_2546, Shew185_4108, Shew185_4112.
* S-(Hydroxymethyl)glutathione <=> S-Formylglutathione. S-(Hydroxymethyl)glutathione + NAD+ <=> S-Formylglutathione + NADH + H+ (R06983, EC 1.1.1.284). Catalysed by S-(hydroxymethyl)glutathione dehydrogenase / alcohol dehydrogenase: Shew185_2408.
* S-Formylglutathione <=> Formate. S-Formylglutathione + H2O <=> Formate + Glutathione (R00527, EC 3.1.2.12). Catalysed by S-formylglutathione hydrolase: Shew185_2407.
* Coenzyme F420 <=> Coenzyme F420-3. ATP + Coenzyme F420 + L-Glutamate <=> ADP + Coenzyme F420-3 + Orthophosphate (R09401, EC 6.3.2.32). Catalysed by gamma-F420-2:alpha-L-glutamate ligase: Shew185_1834.
* D-Gluconic acid <=> 6-Phospho-D-gluconate. ATP + D-Gluconic acid <=> ADP + 6-Phospho-D-gluconate (R01737, EC 2.7.1.12). Catalysed by gluconokinase: Shew185_4056.
* L-Aspartate 4-semialdehyde <=> (2S,4S)-4-Hydroxy-2,3,4,5-tetrahydrodipicolinate. L-Aspartate 4-semialdehyde + Pyruvate <=> (2S,4S)-4-Hydroxy-2,3,4,5-tetrahydrodipicolinate + H2O (R10147, EC 4.3.3.7). Catalysed by 4-hydroxy-tetrahydrodipicolinate synthase: Shew185_2590.
* 3-Hydroxypimeloyl-CoA <=> 3-Oxopimeloyl-CoA. 3-Hydroxypimeloyl-CoA + NAD+ <=> 3-Oxopimeloyl-CoA + NADH + H+ (R05305, EC 1.1.1.35). Catalysed by 3-hydroxyacyl-CoA dehydrogenase / enoyl-CoA hydratase / 3-hydroxybutyryl-CoA epimerase: Shew185_2780; 3-hydroxyacyl-CoA dehydrogenase / enoyl-CoA hydratase / 3-hydroxybutyryl-CoA epimerase / enoyl-CoA isomerase: Shew185_0016.
* 3-Oxopimeloyl-CoA <=> Glutaryl-CoA. 3-Oxopimeloyl-CoA + CoA <=> Glutaryl-CoA + Acetyl-CoA (R05586, EC 2.3.1.16). Catalysed by acetyl-CoA acyltransferase: Shew185_0015, Shew185_2781.
* Ammonia <=> L-Glutamine. ATP + L-Glutamate + Ammonia <=> ADP + Orthophosphate + L-Glutamine (R00253, EC 6.3.1.2). Catalysed by glutamine synthetase: Shew185_0307, Shew185_1165, Shew185_2138.
* Acrylic acid <=> Acrylamide. Acrylic acid + Ammonia <=> Acrylamide + H2O (R05551, EC 3.5.1.4). Catalysed by amidase: Shew185_3140.
* Acrylic acid <=> Propanoate (R13556, EC 1.3.-.-). Catalysed by acrylate reductase flavoprotein subunit: Shew185_2534; acrylate reductase cytochrome subunit: Shew185_2535.
* 3'-Phosphoadenylyl sulfate <=> Adenylyl sulfate. 3'-Phosphoadenylyl sulfate + H2O <=> Adenylyl sulfate + Orthophosphate (R00508, EC 3.1.3.7). Catalysed by 3'(2'), 5'-bisphosphate nucleotidase: Shew185_0168, Shew185_1469.
* O-Succinyl-L-homoserine + Hydrogen sulfide <=> L-Homocysteine + Succinate (R01288, EC 2.5.1.48). Catalysed by cystathionine gamma-synthase: Shew185_0536.
* Thiosulfate <=> Sulfite. Thiosulfate + Cyanide ion <=> Sulfite + Thiocyanate (R01931, EC 2.8.1.1). Catalysed by thiosulfate/3-mercaptopyruvate sulfurtransferase: Shew185_1160; thiosulfate sulfurtransferase: Shew185_4342; thiosulfate sulfurtransferase: Shew185_0320, Shew185_2797.
* Thiosulfate <=> Hydrogen sulfide. Thiosulfate + Menaquinol <=> Sulfite + Hydrogen sulfide + Menaquinone (R10149, EC 1.8.5.5). Catalysed by thiosulfate reductase / polysulfide reductase chain A: Shew185_0531.
* Thiosulfate <=> Tetrathionate. Tetrathionate + 2 e- <=> 2 Thiosulfate (R10150). Catalysed by tetrathionate reductase subunit A: Shew185_3736; tetrathionate reductase subunit B: Shew185_3734; tetrathionate reductase subunit C: Shew185_3735.
* D-Glucose 1-phosphate <=> UDP-glucose. UTP + D-Glucose 1-phosphate <=> Diphosphate + UDP-glucose (R00289, EC 2.7.7.9). Catalysed by UTP--glucose-1-phosphate uridylyltransferase: Shew185_1478.
* UDP-glucose <=> UDP-glucuronate. UDP-glucose + H2O + 2 NAD+ <=> UDP-glucuronate + 2 NADH + 2 H+ (R00286, EC 1.1.1.22). Catalysed by UDPglucose 6-dehydrogenase: Shew185_0568, Shew185_4328.
* O-Phospho-L-serine <=> L-Serine. O-Phospho-L-serine + H2O <=> L-Serine + Orthophosphate (R00582, EC 3.1.3.3). Catalysed by phosphoserine phosphatase: Shew185_3223.
* (R)-Lactate <=> Pyruvate. (R)-Lactate + NAD+ <=> Pyruvate + NADH + H+ (R00704, EC 1.1.1.28). Catalysed by D-lactate dehydrogenase: Shew185_3506.
* Ethanol <=> Acetaldehyde. Ethanol + NAD+ <=> Acetaldehyde + NADH + H+ (R00754, EC 1.1.1.1). Catalysed by S-(hydroxymethyl)glutathione dehydrogenase / alcohol dehydrogenase: Shew185_2408; acetaldehyde dehydrogenase / alcohol dehydrogenase: Shew185_1948; alcohol dehydrogenase: Shew185_1312.
* D-Fructose 1-phosphate <=> Glycerone phosphate. D-Fructose 1-phosphate <=> Glycerone phosphate + D-Glyceraldehyde (R02568, EC 4.1.2.13). Catalysed by fructose-bisphosphate aldolase, class II: Shew185_3537.
* alpha-D-Glucose <=> beta-D-Glucose (R01602, EC 5.1.3.3). Catalysed by aldose 1-epimerase: Shew185_0633.
* beta-D-Glucose <=> beta-D-Glucose 6-phosphate. ATP + beta-D-Glucose <=> ADP + beta-D-Glucose 6-phosphate (R01600, EC 2.7.1.2). Catalysed by glucokinase: Shew185_1397.
* alpha-D-Glucose <=> alpha-D-Glucose 6-phosphate. ATP + alpha-D-Glucose <=> ADP + alpha-D-Glucose 6-phosphate (R01786, EC 2.7.1.2). Catalysed by glucokinase: Shew185_1397.
* D-Glucose 1-phosphate <=> alpha-D-Glucose 6-phosphate (R00959, EC 5.4.2.2). Catalysed by phosphoglucomutase: Shew185_2146.
* Butanal <=> Butanoyl-CoA. Butanal + CoA + NAD+ <=> Butanoyl-CoA + NADH + H+ (R01172, EC 1.2.1.10). Catalysed by acetaldehyde dehydrogenase / alcohol dehydrogenase: Shew185_1948.
* Butanoyl-CoA <=> Crotonoyl-CoA. Butanoyl-CoA + NAD+ <=> Crotonoyl-CoA + NADH + H+ (R01171, EC 1.3.1.44). Catalysed by enoyl-[acyl-carrier protein] reductase / trans-2-enoyl-CoA reductase (NAD+): Shew185_1599.
* Benzoyl phosphate <=> Benzoate. Benzoyl phosphate + H2O <=> Benzoate + Orthophosphate (R01421, EC 3.6.1.7). Catalysed by acylphosphatase: Shew185_2397.
* Pyridoxamine <=> Pyridoxal. Pyridoxamine + H2O + Oxygen <=> Pyridoxal + Ammonia + Hydrogen peroxide (R01710, EC 1.4.3.5). Catalysed by pyridoxamine 5'-phosphate oxidase: Shew185_1763.
* Pyridoxine <=> Pyridoxal. Pyridoxine + Oxygen <=> Pyridoxal + Hydrogen peroxide (R01711, EC 1.4.3.5). Catalysed by pyridoxamine 5'-phosphate oxidase: Shew185_1763.
* L-Homoserine <=> O-Phospho-L-homoserine. ATP + L-Homoserine <=> ADP + O-Phospho-L-homoserine (R01771, EC 2.7.1.39). Catalysed by homoserine kinase: Shew185_1272.
* O-Phospho-L-homoserine <=> L-Threonine. O-Phospho-L-homoserine + H2O <=> L-Threonine + Orthophosphate (R01466, EC 4.2.3.1). Catalysed by threonine synthase: Shew185_1273.
* L-Threonine <=> Glycine. L-Threonine <=> Glycine + Acetaldehyde (R00751, EC 4.1.2.48). Catalysed by threonine aldolase: Shew185_3026.
* L-Homoserine <=> L-Aspartate 4-semialdehyde. L-Homoserine + NAD+ <=> L-Aspartate 4-semialdehyde + NADH + H+ (R01773, EC 1.1.1.3). Catalysed by bifunctional aspartokinase / homoserine dehydrogenase 1: Shew185_1271; bifunctional aspartokinase / homoserine dehydrogenase 2: Shew185_0537.
* L-Homoserine <=> L-Aspartate 4-semialdehyde. L-Homoserine + NADP+ <=> L-Aspartate 4-semialdehyde + NADPH + H+ (R01775, EC 1.1.1.3). Catalysed by bifunctional aspartokinase / homoserine dehydrogenase 1: Shew185_1271; bifunctional aspartokinase / homoserine dehydrogenase 2: Shew185_0537.
* L-Homoserine <=> O-Succinyl-L-homoserine. Succinyl-CoA + L-Homoserine <=> CoA + O-Succinyl-L-homoserine (R01777, EC 2.3.1.46). Catalysed by homoserine O-succinyltransferase/O-acetyltransferase: Shew185_1488.
* Trimethylamine N-oxide <=> Trimethylamine. Trimethylamine + 2 Ferricytochrome c + H2O <=> Trimethylamine N-oxide + 2 Ferrocytochrome c + 2 H+ (R02560, EC 1.7.2.3). Catalysed by trimethylamine-N-oxide reductase (cytochrome c): Shew185_3213.
* N-Succinyl-LL-2,6-diaminoheptanedioate <=> LL-2,6-Diaminoheptanedioate. N-Succinyl-LL-2,6-diaminoheptanedioate + H2O <=> Succinate + LL-2,6-Diaminoheptanedioate (R02734, EC 3.5.1.18). Catalysed by succinyl-diaminopimelate desuccinylase: Shew185_2354.
* LL-2,6-Diaminoheptanedioate <=> meso-2,6-Diaminoheptanedioate (R02735, EC 5.1.1.7). Catalysed by diaminopimelate epimerase: Shew185_3973.
* meso-2,6-Diaminoheptanedioate <=> L-Lysine. meso-2,6-Diaminoheptanedioate <=> L-Lysine + CO2 (R00451, EC 4.1.1.20). Catalysed by diaminopimelate decarboxylase: Shew185_3974.
* 2-Carboxy-2,5-dihydro-5-oxofuran-2-acetate <=> 2-Oxo-2,3-dihydrofuran-5-acetate. 2-Carboxy-2,5-dihydro-5-oxofuran-2-acetate <=> 2-Oxo-2,3-dihydrofuran-5-acetate + CO2 (R03470, EC 4.1.1.44). Catalysed by 4-carboxymuconolactone decarboxylase: Shew185_0083.
* 3-Hydroxy-3-(4-methylpent-3-en-1-yl)glutaryl-CoA <=> 7-Methyl-3-oxo-6-octenoyl-CoA. 3-Hydroxy-3-(4-methylpent-3-en-1-yl)glutaryl-CoA <=> 7-Methyl-3-oxo-6-octenoyl-CoA + Acetate (R08090, EC 4.1.3.4). Catalysed by hydroxymethylglutaryl-CoA lyase: Shew185_2850.
* 7-Methyl-3-oxo-6-octenoyl-CoA <=> 5-Methylhex-4-enoyl-CoA + Acetyl-CoA. 7-Methyl-3-oxo-6-octenoyl-CoA + CoA <=> 5-Methylhex-4-enoyl-CoA + Acetyl-CoA (R08091, EC 2.3.1.16). Catalysed by acetyl-CoA acyltransferase: Shew185_0015, Shew185_2781.
* (2E)-5-Methylhexa-2,4-dienoyl-CoA <=> 3-Hydroxy-5-methylhex-4-enoyl-CoA. (2E)-5-Methylhexa-2,4-dienoyl-CoA + H2O <=> 3-Hydroxy-5-methylhex-4-enoyl-CoA (R08093, EC 4.2.1.17). Catalysed by 3-hydroxyacyl-CoA dehydrogenase / enoyl-CoA hydratase / 3-hydroxybutyryl-CoA epimerase: Shew185_2780; 3-hydroxyacyl-CoA dehydrogenase / enoyl-CoA hydratase / 3-hydroxybutyryl-CoA epimerase / enoyl-CoA isomerase: Shew185_0016.
* 3-Hydroxy-5-methylhex-4-enoyl-CoA <=> 5-Methyl-3-oxo-4-hexenoyl-CoA. 3-Hydroxy-5-methylhex-4-enoyl-CoA + NAD+ <=> 5-Methyl-3-oxo-4-hexenoyl-CoA + NADH + H+ (R08094, EC 1.1.1.35). Catalysed by 3-hydroxyacyl-CoA dehydrogenase / enoyl-CoA hydratase / 3-hydroxybutyryl-CoA epimerase: Shew185_2780; 3-hydroxyacyl-CoA dehydrogenase / enoyl-CoA hydratase / 3-hydroxybutyryl-CoA epimerase / enoyl-CoA isomerase: Shew185_0016.
* 5-Methyl-3-oxo-4-hexenoyl-CoA <=> 3-Methylcrotonyl-CoA. 5-Methyl-3-oxo-4-hexenoyl-CoA + CoA <=> 3-Methylcrotonyl-CoA + Acetyl-CoA (R08095, EC 2.3.1.16). Catalysed by acetyl-CoA acyltransferase: Shew185_0015, Shew185_2781.
* O-Phospho-L-serine <=> 3-Phosphonooxypyruvate. O-Phospho-L-serine + 2-Oxoglutarate <=> 3-Phosphonooxypyruvate + L-Glutamate (R04173, EC 2.6.1.52). Catalysed by phosphoserine aminotransferase: Shew185_2286.
* 2,3,4,5-Tetrahydrodipicolinate <=> (2S,4S)-4-Hydroxy-2,3,4,5-tetrahydrodipicolinate. 2,3,4,5-Tetrahydrodipicolinate + NAD+ + H2O <=> (2S,4S)-4-Hydroxy-2,3,4,5-tetrahydrodipicolinate + NADH + H+ (R04198, EC 1.17.1.8). Catalysed by 4-hydroxy-tetrahydrodipicolinate reductase: Shew185_3402.
* 2,3,4,5-Tetrahydrodipicolinate <=> (2S,4S)-4-Hydroxy-2,3,4,5-tetrahydrodipicolinate. 2,3,4,5-Tetrahydrodipicolinate + NADP+ + H2O <=> (2S,4S)-4-Hydroxy-2,3,4,5-tetrahydrodipicolinate + NADPH + H+ (R04199, EC 1.17.1.8). Catalysed by 4-hydroxy-tetrahydrodipicolinate reductase: Shew185_3402.
* Protoanemonin <=> cis-Acetylacrylate. Protoanemonin + H2O <=> cis-Acetylacrylate (R05510, EC 3.1.1.45). Catalysed by carboxymethylenebutenolidase: Shew185_3507.
* 2,3,4,5-Tetrahydrodipicolinate <=> N-Succinyl-2-L-amino-6-oxoheptanedioate. Succinyl-CoA + 2,3,4,5-Tetrahydrodipicolinate + H2O <=> CoA + N-Succinyl-2-L-amino-6-oxoheptanedioate (R04365, EC 2.3.1.117). Catalysed by 2,3,4,5-tetrahydropyridine-2,6-dicarboxylate N-succinyltransferase: Shew185_1442.
* N-Succinyl-LL-2,6-diaminoheptanedioate <=> N-Succinyl-2-L-amino-6-oxoheptanedioate. N-Succinyl-LL-2,6-diaminoheptanedioate + 2-Oxoglutarate <=> N-Succinyl-2-L-amino-6-oxoheptanedioate + L-Glutamate (R04475, EC 2.6.1.17). Catalysed by acetylornithine/N-succinyldiaminopimelate aminotransferase: Shew185_3754.
* cis-4-Carboxymethylenebut-2-en-4-olide <=> 2-Maleylacetate. cis-4-Carboxymethylenebut-2-en-4-olide + H2O <=> 2-Maleylacetate (R03893, EC 3.1.1.45). Catalysed by carboxymethylenebutenolidase: Shew185_3507.
* trans-3-Chloro-2-propene-1-ol <=> trans-3-Chloroallyl aldehyde. trans-3-Chloro-2-propene-1-ol + NAD+ <=> trans-3-Chloroallyl aldehyde + NADH + H+ (R05233, EC 1.1.1.1). Catalysed by S-(hydroxymethyl)glutathione dehydrogenase / alcohol dehydrogenase: Shew185_2408; acetaldehyde dehydrogenase / alcohol dehydrogenase: Shew185_1948; alcohol dehydrogenase: Shew185_1312.
* cis-3-Chloro-2-propene-1-ol <=> cis-3-Chloroallyl aldehyde. cis-3-Chloro-2-propene-1-ol + NAD+ <=> cis-3-Chloroallyl aldehyde + NADH + H+ (R05234, EC 1.1.1.1). Catalysed by S-(hydroxymethyl)glutathione dehydrogenase / alcohol dehydrogenase: Shew185_2408; acetaldehyde dehydrogenase / alcohol dehydrogenase: Shew185_1948; alcohol dehydrogenase: Shew185_1312.
* Benzoylacetyl-CoA <=> Benzoyl-CoA. Benzoylacetyl-CoA + CoA <=> Benzoyl-CoA + Acetyl-CoA (R05506, EC 2.3.1.16). Catalysed by acetyl-CoA acyltransferase: Shew185_0015, Shew185_2781.
* cis-2-Chloro-4-carboxymethylenebut-2-en-1,4-olide <=> 2-Chloromaleylacetate. cis-2-Chloro-4-carboxymethylenebut-2-en-1,4-olide + H2O <=> 2-Chloromaleylacetate (R05511, EC 3.1.1.45). Catalysed by carboxymethylenebutenolidase: Shew185_3507.
* trans-4-Carboxymethylenebut-2-en-4-olide <=> 2-Maleylacetate. trans-4-Carboxymethylenebut-2-en-4-olide + H2O <=> 2-Maleylacetate (R06838, EC 3.1.1.45). Catalysed by carboxymethylenebutenolidase: Shew185_3507.
* 2,5-Dichloro-carboxymethylenebut-2-en-4-olide <=> 2,5-Dichloro-4-oxohex-2-enedioate. 2,5-Dichloro-carboxymethylenebut-2-en-4-olide + H2O <=> 2,5-Dichloro-4-oxohex-2-enedioate (R06835, EC 3.1.1.45). Catalysed by carboxymethylenebutenolidase: Shew185_3507.
* 1-Hydroxymethylnaphthalene <=> 1-Naphthaldehyde. 1-Hydroxymethylnaphthalene + NAD+ <=> 1-Naphthaldehyde + NADH + H+ (R06917, EC 1.1.1.1). Catalysed by S-(hydroxymethyl)glutathione dehydrogenase / alcohol dehydrogenase: Shew185_2408; acetaldehyde dehydrogenase / alcohol dehydrogenase: Shew185_1948; alcohol dehydrogenase: Shew185_1312.
* (2-Naphthyl)methanol <=> 2-Naphthaldehyde. (2-Naphthyl)methanol + NAD+ <=> 2-Naphthaldehyde + NADH + H+ (R06927, EC 1.1.1.1). Catalysed by S-(hydroxymethyl)glutathione dehydrogenase / alcohol dehydrogenase: Shew185_2408; acetaldehyde dehydrogenase / alcohol dehydrogenase: Shew185_1948; alcohol dehydrogenase: Shew185_1312.
* 2-Phenylacetamide <=> Phenylacetic acid. 2-Phenylacetamide + H2O <=> Phenylacetic acid + Ammonia (R02540, EC 3.5.1.4). Catalysed by amidase: Shew185_3140.
* Benzamide <=> Benzoate. Benzamide + H2O <=> Benzoate + Ammonia (R05590, EC 3.5.1.4). Catalysed by amidase: Shew185_3140.
* Trinitrotoluene <=> 4-Hydroxylamino-2,6-dinitrotoluene. Trinitrotoluene + 2 NADPH + 2 H+ <=> 4-Hydroxylamino-2,6-dinitrotoluene + 2 NADP+ + H2O (R08014, EC 1.-.-.-). Catalysed by nitroreductase / dihydropteridine reductase: Shew185_0943; N-ethylmaleimide reductase: Shew185_0454, Shew185_1293.
* Trinitrotoluene <=> 4-Hydroxylamino-2,6-dinitrotoluene. Trinitrotoluene + 2 NADH + 2 H+ <=> 4-Hydroxylamino-2,6-dinitrotoluene + 2 NAD+ + H2O (R08017, EC 1.-.-.-). Catalysed by nitroreductase / dihydropteridine reductase: Shew185_0943; N-ethylmaleimide reductase: Shew185_0454, Shew185_1293.
* Trinitrotoluene <=> 2-Hydroxylamino-4,6-dinitrotoluene. Trinitrotoluene + 2 NADH + 2 H+ <=> 2-Hydroxylamino-4,6-dinitrotoluene + 2 NAD+ + H2O (R08042, EC 1.-.-.-). Catalysed by nitroreductase / dihydropteridine reductase: Shew185_0943; N-ethylmaleimide reductase: Shew185_0454, Shew185_1293.
* 5-Fluoromuconolactone <=> 2-Maleylacetate. 5-Fluoromuconolactone + H2O <=> 2-Maleylacetate + Hydrofluoric acid (R08120, EC 3.1.1.45). Catalysed by carboxymethylenebutenolidase: Shew185_3507.
* 4-Fluoromuconolactone <=> 2-Maleylacetate. 4-Fluoromuconolactone + H2O <=> 2-Maleylacetate + Hydrofluoric acid (R08121, EC 3.1.1.45). Catalysed by carboxymethylenebutenolidase: Shew185_3507.
* 2,3,5-Trichlorodienelactone <=> 2,3,5-Trichloromaleylacetate. 2,3,5-Trichlorodienelactone + H2O <=> 2,3,5-Trichloromaleylacetate (R09136, EC 3.1.1.45). Catalysed by carboxymethylenebutenolidase: Shew185_3507.
* 3-Chloro-2-methyldienelactone <=> 3-Chloro-2-methylmaleylacetate. 3-Chloro-2-methyldienelactone + H2O <=> 3-Chloro-2-methylmaleylacetate (R09220, EC 3.1.1.45). Catalysed by carboxymethylenebutenolidase: Shew185_3507.
* 2-Chloro-5-methyl-cis-dienelactone <=> 2-Chloro-5-methylmaleylacetate. 2-Chloro-5-methyl-cis-dienelactone + H2O <=> 2-Chloro-5-methylmaleylacetate (R09222, EC 3.1.1.45). Catalysed by carboxymethylenebutenolidase: Shew185_3507.
* 3,24-Dioxocholest-4-en-26-oyl-CoA <=> 3-Oxochol-4-en-24-oyl-CoA. 3,24-Dioxocholest-4-en-26-oyl-CoA + CoA <=> 3-Oxochol-4-en-24-oyl-CoA + Propanoyl-CoA (R13467, EC 2.3.1.16). Catalysed by acetyl-CoA acyltransferase: Shew185_0015, Shew185_2781.
* 3,22-Dioxochol-4-en-24-oyl-CoA <=> 3-Oxopregnene-20-carboxyl-CoA. 3,22-Dioxochol-4-en-24-oyl-CoA + CoA <=> 3-Oxopregnene-20-carboxyl-CoA + Acetyl-CoA (R13471, EC 2.3.1.16). Catalysed by acetyl-CoA acyltransferase: Shew185_0015, Shew185_2781.
* 3-[(3aS,4S,5R,7aS)-5-Hydroxy-7a-methyl-1-oxooctahydro-1H-inden-4-yl]-3-oxopropanoyl-CoA <=> (3aS,4S,5R,7aS)-5-Hydroxy-7a-methyl-1-oxooctahydro-1H-indene-4-carboxyl-CoA + Acetyl-CoA. 3-[(3aS,4S,5R,7aS)-5-Hydroxy-7a-methyl-1-oxooctahydro-1H-inden-4-yl]-3-oxopropanoyl-CoA + CoA <=> (3aS,4S,5R,7aS)-5-Hydroxy-7a-methyl-1-oxooctahydro-1H-indene-4-carboxyl-CoA + Acetyl-CoA (R13479, EC 2.3.1.16). Catalysed by acetyl-CoA acyltransferase: Shew185_0015, Shew185_2781.
* 9-Carboxy-6-methyl-3,7-dioxononanoyl-CoA <=> 7-Carboxy-4-methyl-5-oxoheptanoyl-CoA. 9-Carboxy-6-methyl-3,7-dioxononanoyl-CoA + CoA <=> 7-Carboxy-4-methyl-5-oxoheptanoyl-CoA + Acetyl-CoA (R13483, EC 2.3.1.16). Catalysed by acetyl-CoA acyltransferase: Shew185_0015, Shew185_2781.

Other genes on the map
* Shew185_3212: trimethylamine-N-oxide reductase c-type cytochrome TorC [K03532]
* Shew185_3214: cytoplasmic chaperone TorD family protein [K03533]
* Shew185_2381: ferredoxin, 2Fe-2S type, ISC system [K04755]

Modules complete in this genome
* Pentose phosphate pathway (Pentose phosphate cycle) (M00004)
* Pentose phosphate pathway, oxidative phase, glucose-6P => ribulose-5P (M00006)
* Pentose phosphate pathway, non-oxidative phase, fructose-6P => ribose-5P (M00007)
* Entner-Doudoroff pathway, glucose-6P => glyceraldehyde-3P + pyruvate (M00008)
* Assimilatory sulfate reduction, sulfate => H2S (M00176)
* Phosphate acetyltransferase-acetate kinase pathway, acetyl-CoA => acetate (M00579)
* CAM (Crassulacean acid metabolism), dark (M00168)
* Methylcitrate cycle (M00982)
